trehalose degradation IV in an organism or community that the file does not name
Subsystem of Mada85 (Talon-Jost/SynCom), a genome-scale metabolic model of an organism or community that the file does not name. It holds 3 reactions and 4 genes.

1. ATP:D-glucose 6-phosphotransferase (rxn00216_c0), EC 2.7.1.1, 2.7.1.2
   D-Glucose + ATP -> H+ + ADP + D-glucose-6-phosphate  (cytosol)
   Genes: gnl_DSMZ_unitig_0_quiver_consensus_1389024_1389956 or gnl_DSMZ_unitig_0_quiver_consensus_1389965_1390927 or gnl_DSMZ_unitig_0_quiver_consensus_1551657_1550896 or gnl_DSMZ_unitig_0_quiver_consensus_1924343_1925011

2. ATP:beta-D-glucose 6-phosphotransferase (rxn01169_c0), EC 2.7.1.1, 2.7.1.2
   beta-D-Glucose + ATP -> H+ + ADP + beta-D-Glucose 6-phosphate  (cytosol)
   Genes: gnl_DSMZ_unitig_0_quiver_consensus_1389024_1389956 or gnl_DSMZ_unitig_0_quiver_consensus_1389965_1390927 or gnl_DSMZ_unitig_0_quiver_consensus_1551657_1550896 or gnl_DSMZ_unitig_0_quiver_consensus_1924343_1925011

3. ATP:alpha-D-glucose 6-phosphotransferase (rxn15249_c0), EC 2.7.1.1, 2.7.1.2
   ATP + ALPHA-D-GLUCOSE -> H+ + ADP + 6-O-phosphonato-alpha-D-glucopyranose  (cytosol)
   Genes: gnl_DSMZ_unitig_0_quiver_consensus_1389024_1389956 or gnl_DSMZ_unitig_0_quiver_consensus_1389965_1390927 or gnl_DSMZ_unitig_0_quiver_consensus_1551657_1550896 or gnl_DSMZ_unitig_0_quiver_consensus_1924343_1925011